Path2Models BMID000000140468: Methane metabolism
Organism: Shigella sonnei (strain Ss046)
31 reactions and 71 genes.
The model assigns no subsystems; reactions are grouped by the KEGG pathway of their KEGG reaction, so a group may be only a fragment of its pathway. Arrows are two-way because the pipeline did not curate directions.

1. D-fructose-1,6-bisphosphate D-glyceraldehyde-3-phosphate-lyase (glycerone-phosphate-forming), EC 4.1.2.13
   D-fructofuranose 1,6-bisphosphate(4-) <-> D-glyceraldehyde 3-phosphate + glycerone phosphate  (intracellular)
   Genes: SSON_2145 or SSON_3077 or MetaCyc_GJJF_2302_MONOMER or MetaCyc_GJJF_2881_MONOMER or MetaCyc_GJJF_4044_MONOMER or MetaCyc_GJJF_2141_MONOMER or MetaCyc_GJJF_3072_MONOMER

2. ATP:glycerone phosphotransferase, EC 2.7.1.29
   H(+) + ADP + glycerone phosphate <-> ATP + glycerone  (intracellular)

3. ATP:D-fructose-6-phosphate 1-phosphotransferase, EC 2.7.1.11
   H(+) + D-fructofuranose 1,6-bisphosphate(4-) + ADP <-> ATP + beta-D-fructofuranose 6-phosphate(2-)  (intracellular)
   Genes: SSON_1434 or SSON_4085 or SSON_4094 or SSON_4413 or MetaCyc_GJJF_1430_MONOMER or MetaCyc_GJJF_4080_MONOMER

4. D-Fructose-1,6-bisphosphate 1-phosphohydrolase, EC 3.1.3.11
   H2O + D-fructofuranose 1,6-bisphosphate(4-) <-> beta-D-fructofuranose 6-phosphate(2-) + phosphate  (intracellular)
   Genes: SSON_4094 or SSON_4413 or SSON_1434 or SSON_4085 or MetaCyc_GJJF_4089_MONOMER or MetaCyc_GJJF_4408_MONOMER

5. 3-Phosphoserine:2-oxoglutarate aminotransferase, EC 2.6.1.52
   2-oxoglutarate + O-phospho-L-serine <-> 3-phospho-hydroxypyruvate + L-glutamate  (intracellular)
   Genes: SSON_0908 or MetaCyc_GJJF_905_MONOMER

6. 3-Phospho-D-glycerate:NAD+ 2-oxidoreductase, EC 1.1.1.95
   H(+) + NADH(2-) + 3-phospho-hydroxypyruvate <-> 3-phospho-D-glycerate + NAD(+)  (intracellular)
   Genes: SSON_3065 or MetaCyc_GJJF_3060_MONOMER

7. 2-Phospho-D-glycerate 2,3-phosphomutase, EC 5.4.2.1, 5.4.2.4
   3-phospho-D-glycerate <-> 2-phospho-D-glycerate  (intracellular)
   Genes: SSON_0707 or SSON_3793 or SSON_4545 or MetaCyc_GJJF_704_MONOMER or MetaCyc_GJJF_3788_MONOMER or MetaCyc_GJJF_4540_MONOMER

8. 2-phospho-D-glycerate hydro-lyase (phosphoenolpyruvate-forming), EC 4.2.1.11
   H2O + phosphoenolpyruvate <-> 2-phospho-D-glycerate  (intracellular)
   Genes: SSON_2936 or MetaCyc_GJJF_2931_MONOMER

9. ATP:(R)-glycerate 2-phosphotransferase, EC 2.7.1.165, 2.7.1.31
   H(+) + 2-phospho-D-glycerate + ADP <-> D-glycerate + ATP  (intracellular)
   Genes: MetaCyc_GJJF_3274_MONOMER

10. D-Glycerate:NAD+ 2-oxidoreductase, EC 1.1.1.26, 1.1.1.29, 1.1.1.79, 1.1.1.81
   H(+) + NADH(2-) + 3-hydroxypyruvate <-> D-glycerate + NAD(+)  (intracellular)
   Genes: SSON_1042

11. (S)-malate:NAD+ oxidoreductase, EC 1.1.1.299, 1.1.1.37, 1.1.1.38
   H(+) + NADH(2-) + oxaloacetate <-> NAD(+) + (S)-malate  (intracellular)
   Genes: SSON_3378 or MetaCyc_GJJF_3373_MONOMER

12. (S)-Malate:CoA ligase (ADP-forming), EC 6.2.1.9
   CoA + ATP + (S)-malate <-> (S)-malyl-CoA + ADP + phosphate  (intracellular)
   Genes: MetaCyc_GJJF_676_MONOMER

13. (3S)-3-carboxy-3-hydroxypropanoyl-CoA glyoxylate-lyase (acetyl-CoA-forming), EC 4.1.3.24
   acetyl-CoA(4-) + glyoxylate <-> (S)-malyl-CoA  (intracellular)

14. Formate:NAD+ oxidoreductase, EC 1.2.1.2
   formate + NAD(+) <-> NADH(2-) + CO(2)  (intracellular)
   Genes: SSON_1648 or SSON_1649 or SSON_1650 or SSON_4061 or SSON_4062 or SSON_4063 or MetaCyc_GJJF_2862_MONOMER

15. phosphate:oxaloacetate carboxy-lyase (adding phosphate;phosphoenolpyruvate-forming), EC 4.1.1.31
   H(+) + oxaloacetate + phosphate <-> CO(2) + H2O + phosphoenolpyruvate  (intracellular)
   Genes: SSON_4129 or SSON_3534

16. pyruvate:ferredoxin 2-oxidoreductase (CoA-acetylating), EC 1.2.7.-, 1.2.7.1
   H(+) + CO(2) + reduced ferredoxin + acetyl-CoA(4-) <-> CoA + oxidized ferredoxin + pyruvate  (intracellular)
   Genes: SSON_0122 or SSON_0123 or SSON_0124 or SSON_0805 or SSON_0904 or SSON_3271 or SSON_1747

17. ATP:pyruvate,water phosphotransferase, EC 2.7.9.2
   H2O + pyruvate + ATP <-> 2 H(+) + AMP + phosphoenolpyruvate + phosphate  (intracellular)
   Genes: SSON_1457 or SSON_1294 or SSON_1480 or MetaCyc_GJJF_1453_MONOMER

18. formate:NADP+ oxidoreductase, EC 1.2.1.2, 1.2.1.43
   formate + NADP(+) <-> CO(2) + NADPH  (intracellular)
   Genes: SSON_1648 or SSON_1649 or SSON_1650 or SSON_4061 or SSON_4062 or SSON_4063

19. S-(hydroxymethyl)glutathione dehydrogenase, EC 1.-.-.-, 1.1.1.284
   H(+) + NADH(2-) + S-formylglutathionate(1-) <-> S-(hydroxymethyl)glutathione(1-) + NAD(+)  (intracellular)
   Genes: SSON_0335

20. S-(hydroxymethyl)glutathione synthase, EC 4.4.1.22
   formaldehyde + glutathione <-> S-(hydroxymethyl)glutathione(1-)  (intracellular)

21. methanol:NAD+ oxidoreductase, EC 1.1.1.244
   H(+) + NADH(2-) + formaldehyde <-> methanol + NAD(+)  (intracellular)
   Genes: SSON_1426 or SSON_4116

22. Methanol:oxygen oxidereductase, EC 1.1.3.13
   hydrogen peroxide + formaldehyde <-> methanol + dioxygen  (intracellular)
   Genes: SSON_1426 or SSON_4116

23. methanol:ferricytochrome-c oxidoreductase, EC 1.1.2.7
   2 H(+) + 2 ferrocytochrome c + formaldehyde <-> methanol + 2 ferricytochrome c  (intracellular)
   Genes: SSON_1426 or SSON_4116

24. O-phospho-L-serine phosphohydrolase, EC 3.1.3.2, 3.1.3.26, 3.1.3.3, 3.1.3.8
   H2O + O-phospho-L-serine <-> L-serine + phosphate  (intracellular)
   Genes: SSON_4538 or MetaCyc_GJJF_4533_MONOMER

25. 5,10-Methylenetetrahydrofolate:glycine hydroxymethyltransferase, EC 2.1.2.1
   (6R)-5,10-methylenetetrahydrofolate + H2O + glycine <-> L-serine + (6S)-5,6,7,8-tetrahydrofolate  (intracellular)
   Genes: SSON_2634 or SSON_3058 or MetaCyc_GJJF_853_MONOMER or MetaCyc_GJJF_2629_MONOMER

26. 5,10-methylenetetrahydromethanopterin:glycine hydroxymethyltransferase, EC 2.1.2.-, 2.1.2.1
   H2O + glycine + 5,10-methylenetetrahydromethanopterin(3-) <-> L-serine + 5,6,7,8-tetrahydromethanopterin(3-)  (intracellular)
   Genes: SSON_2634

27. L-Serine:glyoxylate aminotransferase, EC 2.6.1.45
   L-serine + glyoxylate <-> glycine + 3-hydroxypyruvate  (intracellular)
   Genes: SSON_2634

28. acetyl-CoA:phosphate acetyltransferase, EC 2.3.1.8
   CoA + acetyl phosphate(2-) <-> acetyl-CoA(4-) + phosphate  (intracellular)
   Genes: SSON_2354 or SSON_2538 or MetaCyc_GJJF_2533_MONOMER or MetaCyc_GJJF_2350_MONOMER

29. Acetate:CoA ligase (AMP-forming), EC 6.2.1.1
   diphosphate(3-) + AMP + acetyl-CoA(4-) <-> CoA + acetate + ATP  (intracellular)
   Genes: SSON_4250 or MetaCyc_GJJF_4245_MONOMER

30. ATP:acetate phosphotransferase, EC 2.7.2.1, 2.7.2.15
   acetyl phosphate(2-) + ADP <-> acetate + ATP  (intracellular)
   Genes: SSON_2353 or MetaCyc_GJJF_2349_MONOMER

31. S-Formylglutathione hydrolase, EC 3.1.2.12
   H2O + S-formylglutathionate(1-) <-> H(+) + formate + glutathione  (intracellular)
   Genes: SSON_0334 or SSON_2210

Genes: SSON_2145, SSON_3077, MetaCyc_GJJF_2302_MONOMER, MetaCyc_GJJF_2881_MONOMER, MetaCyc_GJJF_4044_MONOMER, MetaCyc_GJJF_2141_MONOMER, MetaCyc_GJJF_3072_MONOMER, SSON_2936, MetaCyc_GJJF_2931_MONOMER, SSON_0707, SSON_3793, SSON_4545, MetaCyc_GJJF_704_MONOMER, MetaCyc_GJJF_3788_MONOMER, MetaCyc_GJJF_4540_MONOMER, SSON_1434, SSON_4085, SSON_4094, SSON_4413, MetaCyc_GJJF_1430_MONOMER, MetaCyc_GJJF_4080_MONOMER, MetaCyc_GJJF_4089_MONOMER, MetaCyc_GJJF_4408_MONOMER, SSON_4250, MetaCyc_GJJF_4245_MONOMER, SSON_3378, MetaCyc_GJJF_3373_MONOMER, SSON_3065, MetaCyc_GJJF_3060_MONOMER, SSON_0908, MetaCyc_GJJF_905_MONOMER, SSON_4538, MetaCyc_GJJF_4533_MONOMER, SSON_2634, SSON_3058, MetaCyc_GJJF_853_MONOMER, MetaCyc_GJJF_2629_MONOMER, SSON_1042, SSON_2354, SSON_2538, MetaCyc_GJJF_2533_MONOMER, MetaCyc_GJJF_2350_MONOMER, SSON_2353, MetaCyc_GJJF_2349_MONOMER, SSON_4129, SSON_3534, SSON_1457, SSON_1294, SSON_1480, MetaCyc_GJJF_1453_MONOMER, SSON_1648, SSON_1649, SSON_1650, SSON_4061, SSON_4062, SSON_4063, MetaCyc_GJJF_2862_MONOMER, SSON_0334, SSON_2210, SSON_0335, SSON_1426, SSON_4116, SSON_0122, SSON_0123, SSON_0124, SSON_0805, SSON_0904, SSON_3271, SSON_1747, MetaCyc_GJJF_676_MONOMER, MetaCyc_GJJF_3274_MONOMER